Polyamine Metabolism in Escherichia coli K-12
Subsystem of Escherichia coli K12 SEED model (ModelSEED/ProjectNotebooks), a genome-scale metabolic model of Escherichia coli K-12. It holds 6 reactions and 8 genes.

reaction | equation | compartment | EC | gene rule | PMID
L-Arginine carboxy-lyase | L-Arginine + H+ -> CO2 + Agmatine | cytosol | 4.1.1.19 | (peg.2889) or (peg.4029) | -
Agmatine amidinohydrolase | H2O + Agmatine <-> Urea + Putrescine | cytosol | 3.5.3.11 | peg.2888 | -
S-Adenosylmethioninamine:putrescine 3-aminopropyltransferase | Putrescine + S-Adenosylmethioninamine <-> H+ + 5-Methylthioadenosine + Spermidine | cytosol | 2.5.1.16 | peg.121 | -
Methylthioadenosine methylthioribohydrolase | H2O + 5-Methylthioadenosine <-> Adenine + 5-Methylthio-D-ribose | cytosol | 3.2.2.9 | peg.160 | -
S-Adenosyl-L-methionine carboxy-lyase | S-Adenosyl-L-methionine + H+ -> CO2 + S-Adenosylmethioninamine | cytosol | 4.1.1.50 | peg.120 | -
L-Ornithine carboxy-lyase | Ornithine + H+ -> CO2 + Putrescine | cytosol | 4.1.1.17 | (peg.2916) or (peg.683) | -